SRR9274967.asm1 (Gibbons-Lab/2021_microbiome_course_data): Central Metabolism
Organism: an organism or community that the file does not name
3 reactions and 3 genes.
The model file names no subsystems; reactions are grouped by the subsystem or pathway that their identifiers have in BiGG, VMH, KEGG or MetaCyc, so a group may be only a fragment of its pathway.

reaction | equation | compartment | EC | gene rule | PMID
1,3-propanediol dehydrogenase | 3-Hydroxypropanal + H+ + NADH <-> 1,3-Propanediol + NAD+ | cytosol | 1.1.1.202 | k141_45_51 | -
Fumarate reductase / succinate dehydrogenase (irreversible) (periplasmic, membrane potential dissipating) | 2 H+ [periplasm] + Menaquinone 8 [cytosol] + Succinate [cytosol] -> Fumarate [cytosol] + 2 H+ [cytosol] + Menaquinol 8 [cytosol] | several | - | k141_33_27 | -
Pyruvate,phosphate dikinase. | ATP + Phosphate + Pyruvate -> AMP + H+ + Phosphoenolpyruvate + Diphosphate | cytosol | 2.7.9.1 | k141_3_11 | -

Genes: k141_45_51, k141_33_27, k141_3_11